poly(ribitol phosphate) wall teichoic acid biosynthesis I (B. subtilis) in an organism or community that the file does not name
Subsystem of MGYG000314508.gff (ParkinsonLab/ChickenGIT_modeling), a genome-scale metabolic model of an organism or community that the file does not name. It holds 6 reactions and 5 genes.
The model file names no subsystems; reactions are grouped by the subsystem or pathway that their identifiers have in BiGG, VMH, KEGG or MetaCyc, so a group may be only a fragment of its pathway.

1. ATP phosphohydrolase (protein-secreting) (rxn00062_c0), EC 7.1.2.2, 3.6.3.14
   H2O + ATP -> Phosphate + H+ + ADP  (cytosol)
   Genes: (MGYG000314508_5_10425_11621 and MGYG000314508_5_8990_10219) or MGYG000314508_55_2598_862

2. UDP-N-acetyl-D-glucosamine 2-epimerase (rxn00292_c0), EC 5.1.3.14
   H2O + UDP-N-acetylglucosamine -> UDP + N-Acetyl-D-mannosamine  (cytosol)
   Genes: MGYG000314508_2_52560_53651

3. UDP-N-acetyl-D-glucosamine 2-epimerase (rxn00297_c0), EC 5.1.3.14
   UDP-N-acetylglucosamine <-> UDP-N-acetyl-D-mannosamine  (cytosol)
   Genes: MGYG000314508_2_52560_53651

4. N-acetyl-D-mannosamine N-acetylmannosaminohydrolase (rxn01953_c0), EC 5.1.3.14
   H2O + UDP-N-acetyl-D-mannosamine -> UDP + N-Acetyl-D-mannosamine  (cytosol)
   Genes: MGYG000314508_2_52560_53651

5. UDP-N-acetyl-D-mannosamine:N-acetyl-beta-D-glucosaminyldiphosphoundecaprenol beta-1,4-N-acetylmannosaminyltransferase (rxn03852_c0), EC 2.4.1.187
   UDP-N-acetyl-D-mannosamine + Undecaprenyl diphospho N-acetyl-glucosamine <-> UDP + N-Acetyl-beta-D-mannosaminyl-1,4-N-acetyl-D- glucosaminyldiphosphoundecaprenol  (cytosol)

6. UDP-N-acetyl-D-glucosamine:undecaprenyl-phosphate N-acetyl-D-glucosamine phosphotransferase (rxn08040_c0), EC 2.7.8.33
   UDP-N-acetylglucosamine + Undecaprenylphosphate <-> UMP + Undecaprenyl diphospho N-acetyl-glucosamine  (cytosol)
   Genes: MGYG000314508_2_56556_57407